Organism: Saccharomyces cerevisiae S288C
Source: YMDB

Proteins
Probable 1-acyl-sn-glycerol-3-phosphate acyltransferase (SLC1, YDL052C, P33333); Glycerol-3-phosphate O-acyltransferase 1 (GPT1, YBL011W, P32784); Glycerol-3-phosphate O-acyltransferase 2 (GPT2, YKR067W, P36148); Lysophospholipid acyltransferase (ALE1, YOR175C, Q08548); CDP-diacylglycerol--glycerol-3-phosphate 3-phosphatidyltransferase (PGS1, YCL004W, P25578); Phosphatidate cytidylyltransferase (CDS1, YBR029C, P38221); Cardiolipin synthase (CRD1, YDL142C, Q07560); Lipase 5 (TGL5, YOR081C, Q12043); Lipase 4 (TGL4, YKR089C, P36165); Phosphatidylglycerophosphatase GEP4, mitochondrial (GEP4, YHR100C, P38812); Taz1p (N1NWI7); Cld1p (N1P9W4); Mitochondrial distribution and morphology protein 35 (MDM35, YKL053C-A, O60200); Mitochondrial distribution and morphology protein 10 (MDM10, YAL010C, P18409); Maintenance of mitochondrial morphology protein 1 (MMM1, YLL006W, P41800); Mitochondrial distribution and morphology protein 34 (MDM34, YGL219C, P53083); Phosphatidate cytidylyltransferase, mitochondrial (TAM41, YGR046W, P53230); Protein UPS1, mitochondrial (UPS1, YLR193C, Q05776); Lysophosphatidic acid:oleoyl-CoA acyltransferase 1 (LOA1, YPR139C, Q06508); Mitochondrial distribution and morphology protein 12 (MDM12, YOL009C, Q92328)

Metabolites
Coenzyme A; Glycerol 3-phosphate; Pyrophosphate; LPA(16:0/0:0); Cytidine triphosphate; Palmityl-CoA; Dihydroxyacetone phosphate; Cytidine monophosphate; NADPH; NADP; hexadec-2-enoyl-CoA; palmitoyl-CoA; hydron; water; phosphate; PA(16:0/16:1(9Z)); CL(12:0/15:0/18:1(11Z)/27:1(9Z)); 1-MLCL(0:0/16:0/16:0/16:0); 2-MLCL(16:0/16:0/16:0/0:0); CDP-DG(12:0/15:0); CDP-DG(18:1(11Z)/27:1(9Z)); PA(12:0/15:0); PGP(16:0/16:0); PG(16:0/16:0); Glycerone phosphate

Reactions of these enzymes among the pathway's metabolites
1. PA(12:0/15:0) + Hydrogen Ion + Cytidine triphosphate => Pyrophosphate + CDP-DG(12:0/15:0); enzyme: Phosphatidate cytidylyltransferase (CDS1), Phosphatidate cytidylyltransferase, mitochondrial (TAM41)
2. CDP-DG(12:0/15:0) + Glycerol 3-phosphate => PGP(16:0/16:0) + Hydrogen Ion + Cytidine monophosphate; enzyme: CDP-diacylglycerol--glycerol-3-phosphate 3-phosphatidyltransferase (PGS1)
3. PGP(16:0/16:0) + water => phosphate + PG(16:0/16:0); enzyme: Phosphatidylglycerophosphatase GEP4, mitochondrial (GEP4)
4. PG(16:0/16:0) + CDP-DG(18:1(11Z)/27:1(9Z)) => Cytidine monophosphate + Hydrogen Ion + CL(12:0/15:0/18:1(11Z)/27:1(9Z)); enzyme: Cardiolipin synthase (CRD1)
5. CL(12:0/15:0/18:1(11Z)/27:1(9Z)) => 1-MLCL(0:0/16:0/16:0/16:0); enzyme: Cld1p (N1P9W4)
6. 2-MLCL(16:0/16:0/16:0/0:0) => CL(12:0/15:0/18:1(11Z)/27:1(9Z)); enzyme: Taz1p (N1NWI7)

Pathway: Cardiolipin Biosynthesis CL(12:0/15:0/18:1(11Z)/27:1(9Z)) (PW006902)